A KEGG organism pathway
Organism: Streptomyces sp. Go-475 (Prokaryotes > Bacteria > Actinomycetota > Streptomyces)
Derived from the reference map by orthology, which does not show that the pathway is active here.
Only part of this genome's gene assignments is listed here.

[Reactions]
- dTDP-glucose => dTDP-4-oxo-6-deoxy-D-glucose. dTDP-glucose <=> dTDP-4-oxo-6-deoxy-D-glucose + H2O (R06513, EC 4.2.1.46). Catalysed by dTDP-glucose 4,6-dehydratase: strE1 (C1703_00550), rfbB (C1703_31670), strE6 (C1703_37315).

The pathway described above: Polyketide sugar unit biosynthesis - Streptomyces sp. Go-475
KEGG pathway stpg00523
Class: Metabolism > Metabolism of terpenoids and polyketides
